One subsystem of The Consensus Genome-Scale Metabolic Model of Yeast (hongzhonglu/digital_cell_course), a genome-scale metabolic model of Saccharomyces cerevisiae S288C: 6 reactions and 2 genes.

1. bicarbonate formation
   CO2 + H2O <-> bicarbonate + H+  (mitochondrion)

2. bicarbonate formation
   CO2 + H2O <-> bicarbonate + H+  (nucleus)

3. bicarbonate formation
   CO2 + H2O <-> bicarbonate + H+  (cytoplasm)
   Genes: NCE103

4. bicarbonate formation
   CO2 + H2O <-> bicarbonate + H+  (extracellular)

5. nitric oxide, NADH2:oxygen oxidoreductase, EC 1.14.12.17
   NADH + 2 oxygen + 2 nitric oxide -> H+ + NAD + 2 nitrate  (cytoplasm)
   Genes: YHB1
   Note: added after new annotation (PR #142) | MetaNetX ID curated (PR #220) | KEGG ID curated (PR #220)

6. nitric oxide, NADPH2:oxygen oxidoreductase, EC 1.14.12.17
   NADPH + 2 oxygen + 2 nitric oxide -> H+ + NADP(+) + 2 nitrate  (cytoplasm)
   Genes: YHB1
   Note: added after new annotation (PR #142)

Genes: NCE103, YHB1

Subsystem: Nitrogen metabolism